A KEGG organism pathway
Organism: Mycoplasma mycoides subsp. capri LC 95010 (Prokaryotes > Bacteria > Mycoplasmatota > Mycoplasma)
Genes are placed on KEGG's reference pathway by orthology. The organism may not use every step.

[Genes]
* eno (MLC_2850): Enolase (2 phosphoglycerate dehydratase) [K01689; EC 4.2.1.11]
* rnr (MLC_7850): Ribonuclease R [K12573; EC 3.1.13.1]
* MLC_3970: Conserved hypothetical protein, predicted membrane protein, probable nuclease [K18682; EC 3.1.-.-]
* MLC_2410: Conserved hypothetical protein [K12574; EC 3.1.-.-]
* MLC_6320: Conserved hypothetical protein [K12574; EC 3.1.-.-]
* pfk (MLC_2780): 6 phosphofructokinase [K00850; EC 2.7.1.11]
* dnaK (MLC_5730): Chaperone protein DnaK (Heat shock protein 70) [K04043]

Name of this pathway: RNA degradation - Mycoplasma mycoides subsp. capri LC 95010
KEGG pathway mml03018
Class: Genetic Information Processing > Folding, sorting and degradation

The correct processing, quality control and turnover of cellular RNA molecules are critical to many aspects in the expression of genetic information. In eukaryotes, two major pathways of mRNA decay exist and both pathways are initiated by poly(A) shortening of the mRNA. In the 5' to 3' pathway, this is followed by decapping which then permits the 5' to 3' exonucleolytic degradation of transcripts. In the 3' to 5' pathway, the exosome, a large multisubunit complex, plays a key role. The exosome exists in archaeal cells, too. In bacteria, endoribonuclease E, a key enzyme involved in RNA decay and processing, organizes a protein complex called degradosome. RNase E or R interacts with the phosphate-dependent exoribonuclease polynucleotide phosphorylase, DEAD-box helicases, and additional factors in the RNA-degrading complex.
